Tetrahydrobiopterin metabolism in Oxalobacter formigenes OXCC13
Subsystem of AGORA 1.03 Oxalobacter formigenes OXCC13, a genome-scale metabolic model of Oxalobacter formigenes OXCC13. It holds 3 reactions and 2 genes.

reaction | equation | compartment | EC | gene rule | PMID
DHPR: 6, 7-Dihydropteridine Reductase | 6,7-dihydrobiopterin + proton + Nicotinamide adenine dinucleotide - reduced -> Nicotinamide adenine dinucleotide + 5,6,7,8-tetrahydrobiopterin | cytosol | 1.5.1.34 | 556269.4.peg.1083 | -
GTPCI: GTP Cyclohydrolase I | GTP + Water -> 7,8-dihydroneopterin 3-triphosphate(4-) + Formate + proton | cytosol | 3.5.4.16 | 556269.4.peg.959 | -
r0398: NADPH:6, 7-Dihydropteridine Oxidoreductase Ec:1.5.1.34 | 6,7-dihydrobiopterin + proton + Nicotinamide adenine dinucleotide phosphate - reduced -> Nicotinamide adenine dinucleotide phosphate + 5,6,7,8-tetrahydrobiopterin | cytosol | - | 556269.4.peg.1083 | -